Reactions with no subsystem in Escherichia coli P0302308 2
Subsystem of AGORA2 Escherichia coli P0302308 2, a genome-scale metabolic model of Escherichia coli P0302308 2, version 2.01. It holds 36 reactions and 11 genes.

- ADP [cytosol] + 4 H+ [periplasm] + phosphate [cytosol] -> ATP [cytosol] + H2O [cytosol] + 3 H+ [cytosol]. ATP synthase (four protons for one ATP), periplasmatic, no gene assigned.
- 2 H+ [cytosol] + 0.5 O2 [cytosol] + Ubiquinol-8 [cytosol] -> H2O [cytosol] + 2 H+ [periplasm] + Ubiquinone-8 [cytosol]. cytochrome oxidase bd (ubiquinol-8: 2 protons), periplasmatic, no gene assigned.
- Formate [cytosol] + 3 H+ [cytosol] + Ubiquinone-8 [cytosol] -> CO2 [cytosol] + 2 H+ [periplasm] + Ubiquinol-8 [cytosol]. formate dehydrogenase (quinone-8: 2 protons), periplasmatic, no gene assigned.
- Reduced FMN + Isethionic acid + O2 -> FMN + glycolaldehyde + H2O + H+ + Sulfite in the cytosol. FMNH2-dependent monooxygenase (EC 1.14.14.5), encoded by ECP03023082_RS05890.
- Reduced FMN + methanesulfonate + O2 -> formaldehyde + FMN + H2O + H+ + Sulfite in the cytosol. FMNH2-dependent monooxygenase (methanesulfonate) (EC 1.14.14.34, 1.14.14.5, 1.14.14.), encoded by ECP03023082_RS05890.
- ethanesulfonate + Reduced FMN + O2 -> Acetaldehyde + FMN + H2O + H+ + Sulfite in the cytosol. FMNH2-dependent monooxygenase (ethanesulfonate), encoded by ECP03023082_RS05890.
- butanesulfonate + Reduced FMN + O2 -> Butanal + FMN + H2O + H+ + Sulfite in the cytosol. FMNH2-dependent monooxygenase (butanesulfonate) (EC 1.14.14.5), encoded by ECP03023082_RS05890.
- Reduced FMN + hexanesulfonate + O2 -> FMN + H2O + H+ + hexanal + Sulfite in the cytosol. FMN-dependent monooxygenase (hexanesulfonate), encoded by ECP03023082_RS05890.
- Reduced FMN + O2 + sulfoacetate -> FMN + glyoxylate + H2O + H+ + Sulfite in the cytosol. FMNH2-dependent monooxygenase (sulfoacetate), encoded by ECP03023082_RS05890.
- Reduced ferredoxin + NADP+ -> Oxidized ferredoxin + H+ + NADPH in the cytosol. frdo (EC 1.18.1.2), encoded by ECP03023082_RS21785.
- Reduced ferredoxin -> Oxidized ferredoxin + Hydrogen in the cytosol. hydrogen:ferredoxin oxidoreductase (EC 1.12.7.2), no gene assigned.
- Hydrogen [cytosol] + 2 H+ [cytosol] + Ubiquinone-8 [cytosol] -> 2 H+ [periplasm] + Ubiquinol-8 [cytosol]. hydrogenase (ubiquinone-8: 2 protons), periplasmatic, no gene assigned.
- Hydrogen [cytosol] + 2 H+ [cytosol] + Menaquinone 8 [cytosol] -> 2 H+ [periplasm] + Menaquinol 8 [cytosol]. Hydrogenase (menaquinone8: 2 protons), periplasmatic, no gene assigned.
- 4 H+ [cytosol] + Menaquinol 8 [cytosol] + 0.5 O2 [cytosol] -> H2O [cytosol] + 4 H+ [periplasm] + Menaquinone 8 [cytosol]. Cytochrome oxidase, proton pump (Menaquinol), periplasmatic, no gene assigned.
- H+ + Menaquinone 8 + NADH -> Menaquinol 8 + NAD+ in the cytosol. NADH dehydrogenase (menaquinone-8 & 0 protons) (EC 1.6.5.3), encoded by ECP03023082_RS06840.
- 2 H+ [cytosol] + Menaquinol 8 [cytosol] + 0.5 O2 [cytosol] -> H2O [cytosol] + 2 H+ [periplasm] + Menaquinone 8 [cytosol]. cytochrome oxidase bd (menaquinol-8: 2 protons), periplasmatic, no gene assigned.
- 0.0079397 10-Formyltetrahydrofolate + 0.0079397 2-Demethylmenaquinone 8 + 0.0079397 5-Methyltetrahydrofolate + 0.0079397 acyl carrier protein + 0.0018061 Peptidoglycan polymer (n subunits) + 0.0079397 Adenosylcobalamin + 0.26756 L-alanine + 0.0079397 S-Adenosyl-L-methionine + 0.1934 L-arginine + 0.14833 L-asparagine + 0.14833 L-aspartate + 41.2914 ATP + 0.0079397 calcium(2+) + 0.0079397 Chloride + 0.0085871 cardiolipin (tetraoctadecanoyl, n-C18:0) + 0.0085871 cardiolipin (14-methyl-hexadecanoyl, anteiso-C17) + 0.0085871 cardiolipin (15-methyl-hexadecanoyl, iso-C17) + 0.0079397 CoA + 0.0079397 Co2+ + 0.025039 core oligosaccharide lipid A + 0.026124 CTP + 0.0079397 Cu2+ + 0.056954 L-cysteine + 0.013248 dATP + 0.013625 dCTP + 0.013625 dGTP + DNA replication + 0.02504 dTDP-L-rhamnose + 0.013248 dTTP + 0.0079397 FAD + 0.0079397 Fe2+ + 0.0079397 Fe3+ + 0.261 L-glutamine + 0.261 L-glutamate + 0.40933 Glycine + 0.0079397 Reduced glutathione + 0.042403 GTP + 41.257 H+ + 0.081948 L-histidine + 0.27043 L-isoleucine + 0.0079397 potassium + 0.02504 KDO(2)-lipid IV(A) with laurate + 0.34746 L-leucine + 0.3237 L-lysine + 0.1135 L-methionine + 0.0079397 magnesium + 0.0079397 Mn2+ + 0.0079397 Menaquinone 8 + 0.0079397 NAD+ + 0.0079397 NADP+ + 0.0085871 phosphatidylethanolamine (dioctadecanoyl, n-C18:0) + 0.0085871 Phosphatidylethanolamine (14-methyl-hexadecanoyl, anteiso-C17) + 0.0085871 Phosphatidylethanolamine (15-methyl-hexadecanoyl, iso-C17) + 0.0085871 Phosphatidylglycerol (dioctadecanoyl, n-C18:0) + 0.0085871 Phosphatidylglycerol (14-methyl-hexadecanoyl, anteiso-C17) + 0.0085871 Phosphatidylglycerol (15-methyl-hexadecanoyl, iso-C17) + 0.17619 L-phenylalanine + 0.0079397 Protoheme + 0.16103 L-proline + Protein biosynthesis + 0.0079397 Putrescine + 0.0079397 Pyridoxal 5-phosphate + 0.0079397 Ubiquinone-8 + 0.0079397 Riboflavin + RNA transcription + 0.21675 L-serine + 0.0079397 Siroheme + 0.0079397 sulfate + 0.0079397 Spermidine + 0.0079397 5,6,7,8-Tetrahydrofolate + 0.0079397 Thiamine diphosphate + 0.18684 L-threonine + 0.054496 L-tryptophan + 0.11104 L-tyrosine + 0.0018061 Undecaprenyl diphosphate + 0.028225 UTP + 0.30772 L-valine + 0.0079397 Zinc -> 0.0072242 Peptidoglycan polymer (n-1 subunits) + 41.257 ADP + 0.0079397 apoprotein + Produced biomass + 0.0079397 Cobinamide + 0.0079397 5,6-Dimethylbenzimidazole + 45.354 H2O + 41.2491 phosphate + 0.18489 Diphosphate in the cytosol. bio1, no gene assigned.
- Dimethyl sulfoxide + Menaquinol 8 -> Dimethyl sulfide + H2O + Menaquinone 8 in the cytosol. Dimethyl sulfoxide reductase (Menaquinol 8) (EC 1.8.5.3), encoded by ECP03023082_RS05540 and ECP03023082_RS05530 and ECP03023082_RS05535.
- Dimethyl sulfoxide [periplasm] + Menaquinol 8 [cytosol] -> Dimethyl sulfide [periplasm] + H2O [periplasm] + Menaquinone 8 [cytosol]. Dimethyl sulfoxide reductase (Menaquinol), periplasmatic, no gene assigned.
- 2 H+ [periplasm] + 3 Menaquinol 8 [cytosol] + Nitrite [periplasm] -> 2 H2O [periplasm] + 3 Menaquinone 8 [cytosol] + Ammonium [periplasm]. Ammonia-forming cytochrome c nitrite reductase, periplasmic (Menaquinol), periplasmatic, no gene assigned.
- 2 H+ [cytosol] + Menaquinol 8 [cytosol] + Nitrate [cytosol] -> H2O [cytosol] + 2 H+ [periplasm] + Menaquinone 8 [cytosol] + Nitrite [cytosol]. Nitrate reductase (Menaquinol-8), periplasmatic, no gene assigned.
- 6 Ferricytochrome c + 2 H2O + Ammonium <-> 6 Ferrocytochrome C + 8 H+ + Nitrite in the cytosol. Cytochrome c nitrite reductase (EC 1.7.2.2), encoded by ECP03023082_RS22460.
- Menaquinol 8 [cytosol] + Nitrate [periplasm] -> H2O [periplasm] + Menaquinone 8 [cytosol] + Nitrite [periplasm]. Respiratory nitrate reductase, periplasmic (Menaquinol), periplasmatic, no gene assigned.
- 2 H+ [periplasm] + Nitrite [periplasm] + 3 Ubiquinol-8 [cytosol] -> 2 H2O [periplasm] + Ammonium [periplasm] + 3 Ubiquinone-8 [cytosol]. Ammonia-forming cytochrome c nitrite reductase, periplasmic (Ubiquinol), periplasmatic, no gene assigned.
- H+ + Menaquinol 8 + Trimethylamine N-oxide -> H2O + Menaquinone 8 + trimethylamine in the cytosol. Trimethylamine N-oxide reductase (menaquinol 8) (EC 1.6.6.9), encoded by ECP03023082_RS05530 and ECP03023082_RS05540 and ECP03023082_RS05535.
- H+ [periplasm] + Menaquinol 8 [cytosol] + Trimethylamine N-oxide [periplasm] -> H2O [periplasm] + Menaquinone 8 [cytosol] + trimethylamine [periplasm]. Trimethylamine N-oxide reductase menaquinol 8 (extracellular) irreversible, periplasmatic, no gene assigned.
- 2-Demethylmenaquinol 8 [cytosol] + H+ [periplasm] + Trimethylamine N-oxide [periplasm] <-> 2-Demethylmenaquinone 8 [cytosol] + H2O [periplasm] + trimethylamine [periplasm]. Trimethylamine N-oxide reductase demethylmenaquinol 8 (extracellular), periplasmatic, no gene assigned.
- 2-Demethylmenaquinone 8 + Hydrogen -> 2-Demethylmenaquinol 8 in the cytosol. Hydrogenase (Demethylmenaquinone-8: 2 protons) (EC 1.12.99.6), encoded by (ECP03023082_RS06085 or ECP03023082_RS16950) and (ECP03023082_RS06090 or ECP03023082_RS16935).
- 2-Demethylmenaquinol 8 + Dimethyl sulfoxide -> 2-Demethylmenaquinone 8 + Dimethyl sulfide + H2O in the cytosol. Dimethyl sulfoxide reductase (Demethylmenaquinol 8) (EC 1.8.5.3), encoded by ECP03023082_RS05540 and ECP03023082_RS05530 and ECP03023082_RS05535.
- 2-Demethylmenaquinone 8 + H+ + NADH -> 2-Demethylmenaquinol 8 + NAD+ in the cytosol. NADH dehydrogenase (demethylmenaquinone-8 & 0 protons) (EC 1.6.5.3), encoded by ECP03023082_RS06840.
- 2-Demethylmenaquinol 8 [cytosol] + Dimethyl sulfoxide [periplasm] -> 2-Demethylmenaquinone 8 [cytosol] + Dimethyl sulfide [periplasm] + H2O [periplasm]. Dimethyl sulfoxide reductase (2-demethylmenaquinone), periplasmatic, no gene assigned.
- 2-Demethylmenaquinol 8 + H+ + Trimethylamine N-oxide -> 2-Demethylmenaquinone 8 + H2O + trimethylamine in the cytosol. Trimethylamine N-oxide reductase (demethylmenaquinol 8) (EC 1.6.6.9), encoded by ECP03023082_RS05540 and ECP03023082_RS05530 and ECP03023082_RS05535.
- H+ + NADH + Ubiquinone-8 -> NAD+ + Ubiquinol-8 in the cytosol. NADH dehydrogenase (ubiquinone-8 ) (EC 1.6.5.3), encoded by ECP03023082_RS06840.
- 4.5 H+ [cytosol] + NADH [cytosol] + Ubiquinone-8 [cytosol] -> 3.5 H+ [periplasm] + NAD+ [cytosol] + Ubiquinol-8 [cytosol]. NADH dehydrogenase (ubiquinone-8 & 3.5 protons), periplasmatic, no gene assigned.
- 2 H+ [cytosol] + Nitrate [cytosol] + Ubiquinol-8 [cytosol] -> H2O [cytosol] + 2 H+ [periplasm] + Nitrite [cytosol] + Ubiquinone-8 [cytosol]. Nitrate reductase (Ubiquinol-8), periplasmatic, no gene assigned.
- Nitrate [periplasm] + Ubiquinol-8 [cytosol] -> H2O [periplasm] + Nitrite [periplasm] + Ubiquinone-8 [cytosol]. Respiratory nitrate reductase, periplasmic (Ubiquinol), periplasmatic, no gene assigned.